One subsystem of AGORA 1.03 Butyricimonas synergistica DSM 23225, a genome-scale metabolic model of Butyricimonas synergistica DSM 23225: 9 reactions and 6 genes.

reaction | equation | compartment | EC | gene rule | PMID
acetyl-CoA C-acyltransferase (butanoyl-CoA) (r) | Acetyl-CoA + Butanoyl-CoA <=> 3-Oxohexanoyl-CoA + CoA | cytosol | 2.3.1.16, 2.3.1.9 | g.29568.CDS.1005 or g.29568.CDS.1005 | -
acetyl-CoA C-acyltransferase (hexanoyl-CoA) (r) | Acetyl-CoA + Hexanoyl-CoA (n-C6:0CoA) <=> 3-Oxooctanoyl-CoA + CoA | cytosol | 2.3.1.9 | g.29568.CDS.1005 | -
acetyl-CoA C-acyltransferase (octanoyl-CoA) (r) | Acetyl-CoA + Octanoyl-CoA (n-C8:0CoA) <=> 3-Oxodecanoyl-CoA + CoA | cytosol | 2.3.1.16, 2.3.1.9 | g.29568.CDS.1005 | -
acetyl-CoA C-acyltransferase (decanoyl-CoA) (r) | Acetyl-CoA + Decanoyl-CoA (n-C10:0CoA) <=> 3-Oxododecanoyl-CoA + CoA | cytosol | 2.3.1.9 | g.29568.CDS.1005 | -
acetyl-CoA C-acyltransferase (dodecanoyl-CoA) (r) | Acetyl-CoA + Dodecanoyl-CoA (n-C12:0CoA) <=> 3-Oxotetradecanoyl-CoA + CoA | cytosol | 2.3.1.16, 2.3.1.9 | g.29568.CDS.1005 | -
acetyl-CoA C-acyltransferase (tetradecanoyl-CoA) (r) | Acetyl-CoA + Tetradecanoyl-CoA (n-C14:0CoA) <=> 3-oxopalmitoyl-CoA(4-) + CoA | cytosol | 2.3.1.155, 2.3.1.16, 2.3.1.9 | g.29568.CDS.1005 | -
Acetyl Coenzyme A Carboxylase | Acetyl-CoA + ATP + Bicarbonate => ADP + H+ + Malonyl-CoA + phosphate | cytosol | 6.4.1.2 | 1121129.3.peg.682 | -
Malonyl Coenzyme A-Acp Transacylase | acyl carrier protein + Malonyl-CoA <=> CoA + Malonyl-[acyl-carrier protein] | cytosol | 2.3.1.-, 2.3.1.0, 2.3.1.39 | 1121129.3.peg.682 | -
Acetyl Coenzyme A Acp Transacylase | acyl carrier protein + Acetyl-CoA <=> Acetyl-ACP + CoA | cytosol | 2.3.1.-, 2.3.1.179, 2.3.1.180 | (g.29568.CDS.2040 or g.29568.CDS.1953 or g.29568.CDS.562) and g.29568.CDS.1545 | -

Subsystem: Fatty acid oxidation